2702.525 (emmamglass/bacterialvaginosis_interactions): Glycerophospholipid metabolism
Organism: Gardnerella vaginalis
7 reactions and 6 genes.
The model file names no subsystems; reactions are grouped by the subsystem or pathway that their identifiers have in BiGG, VMH, KEGG or MetaCyc, so a group may be only a fragment of its pathway.
Identifiers like gvg:HMPREF0421_20811 are KEGG genes, often of other species, which seem to stand in for this genome's matching genes.

1. CTP:phosphatidate cytidyltransferase (rxn06043_c), EC 2.7.7.41
   CTP + 1,2-diacyl-sn-glycerol 3-phosphate ⇌ PPi + CDP-diacylglycerol  (cytosol)
   Genes: gvg:HMPREF0421_20811

2. CDPdiacylglycerol:sn-glycerol-3-phosphate 3-phosphatidyltransferase (rxn06045_c), EC 2.7.8.5
   Glycerol-3-phosphate + CDP-diacylglycerol ⇌ CMP + Phosphatidylglycerophosphate + H+  (cytosol)
   Genes: gvg:HMPREF0421_20870 or gvg:HMPREF0421_20860

3. Cdp-Diacylglycerol:Phosphatidylglycerol 3-Phosphatidyltransferase (rxn06081_c), EC 2.7.8.-
   CDP-diacylglycerol + Phosphatidylglycerol ⇌ Cardiolipin + CMP + H+  (cytosol)
   Genes: gvg:HMPREF0421_20814

4. 1.1.1.8-RXN (rxn37873_c), EC 1.1.1.94
   NAD + Glycerol-3-phosphate ⇌ NADH + H+ + Glycerone-phosphate  (cytosol)
   Genes: gvh:HMPREF9231_1244

5. Glycerol-3-Phosphate Dehydrogenase (Nad(P)+)-(Nadp) (rxn31786_c), EC 1.1.1.94
   NADP + Glycerol-3-phosphate ⇌ NADPH + H+ + Glycerone-phosphate  (cytosol)
   Genes: gvh:HMPREF9231_1244

6. Phsophatidyl-L-serine carboxy-lyase (rxn06090_c), EC 4.1.1.65
   ps_BS + H+ ⇌ Phosphatidylethanolamine + CO2  (cytosol)
   Genes: tts:Ththe16_1193

7. CTP:sn-glycerol-3-phosphate cytidylyltransferase (rxn00621_c), EC 2.7.7.39
   CTP + Glycerol-3-phosphate ⇌ CDPglycerol + PPi  (cytosol)

Genes: gvg:HMPREF0421_20870, gvg:HMPREF0421_20860, gvg:HMPREF0421_20811, gvh:HMPREF9231_1244, gvg:HMPREF0421_20814, tts:Ththe16_1193